Path2Models BMID000000142327: Tryptophan metabolism
Organism: Staphylococcus aureus M1
9 reactions and 10 genes.
The model assigns no subsystems; reactions are grouped by the KEGG pathway of their KEGG reaction, so a group may be only a fragment of its pathway. Arrows are two-way because the pipeline did not curate directions.

1. Acetyl-CoA:acetyl-CoA C-acetyltransferase, EC 2.3.1.16, 2.3.1.9
   CoA + acetoacetyl-CoA(4-) <-> 2 acetyl-CoA(4-)  (intracellular)
   Genes: BN843_3600 or BN843_5690

2. R02670, EC 1.11.1.21, 1.11.1.6
   2 H(+) + 2 hydrogen peroxide + 2 superoxide + Cinnavalininate <-> 2 3-hydroxyanthranilate + 4 dioxygen  (intracellular)
   Genes: BN843_12500

3. 5-hydroxyindoleacetaldehyde:oxygen oxidoreductase, EC 1.2.3.1
   H(+) + (5-hydroxyindol-3-yl)acetate + hydrogen peroxide <-> (5-hydroxyindol-3-yl)acetaldehyde + H2O + dioxygen  (intracellular)
   Genes: BN843_1730 or BN843_19610 or BN843_21590

4. 5-Hydroxyindoleacetaldehyde:NAD+ oxidoreductase, EC 1.2.1.3
   2 H(+) + NADH(2-) + (5-hydroxyindol-3-yl)acetate <-> (5-hydroxyindol-3-yl)acetaldehyde + H2O + NAD(+)  (intracellular)
   Genes: BN843_1730 or BN843_19610 or BN843_21590

5. (S)-3-Hydroxybutanoyl-CoA:NAD+ oxidoreductase, EC 1.1.1.157, 1.1.1.211, 1.1.1.35
   H(+) + NADH(2-) + acetoacetyl-CoA(4-) <-> (S)-3-hydroxybutanoyl-CoA(4-) + NAD(+)  (intracellular)
   Genes: BN843_2300

6. 2-oxoadipate dehydrogenase complex, EC 1.2.1.52, 1.2.4.2, 1.8.1.4, 2.3.1.61
   CoA + 2-oxoadipate(2-) + NAD(+) <-> NADH(2-) + CO(2) + glutaryl-CoA(5-)  (intracellular)
   Genes: BN843_13290

7. Glutaryl-CoA:(acceptor) 2,3-oxidoreductase (decarboxylating), EC 1.3.8.6, 1.3.99.7
   CO(2) + crotonoyl-CoA(4-) + a reduced electron-transfer flavoprotein <-> Electron-transferring flavoprotein + glutaryl-CoA(5-)  (intracellular)
   Genes: BN843_2310

8. 3-(indol-3-yl)pyruvate carboxy-lyase [(2-indol-3-yl)acetaldehyde-forming], EC 4.1.1.43, 4.1.1.74
   H(+) + 3-(indol-3-yl)pyruvate <-> CO(2) + indole-3-acetaldehyde  (intracellular)
   Genes: BN843_1930

9. Indole-3-acetaldehyde:NAD+ oxidoreductase, EC 1.2.1.3
   H2O + indole-3-acetaldehyde + NAD(+) <-> 2 H(+) + NADH(2-) + indole-3-acetate  (intracellular)
   Genes: BN843_1730 or BN843_19610 or BN843_21590

Genes: BN843_2300, BN843_3600, BN843_5690, BN843_2310, BN843_12500, BN843_1930, BN843_13290, BN843_1730, BN843_19610, BN843_21590